Vitamin B12 metabolism in Lactobacillus pentosus KCA1
Subsystem of AGORA 1.03 Lactobacillus pentosus KCA1, a genome-scale metabolic model of Lactobacillus pentosus KCA1. It holds 11 reactions and 1 gene.

reaction | equation | compartment | EC | gene rule | PMID
CBIAT: Cobinamide adenyltransferase | ATP + Cobinamide + H+ <-> Adenosyl cobinamide + triphosphate(5-) | cytosol | 2.5.1.17 | unknown gene | -
ADOCBIK: Adenosyl cobinamide kinase | Adenosyl cobinamide + ATP -> Adenosyl cobinamide phosphate + ADP + H+ | cytosol | 2.7.1.156 | g.24585.CDS.3008 | -
ACBIPGT: Adenosyl cobinamide phosphate guanyltransferase | Adenosyl cobinamide phosphate + GTP + H+ -> Adenosine-GDP-cobinamide + Diphosphate | cytosol | 2.7.7.62 | unknown gene | -
ADOCBLS: Adenosylcobalamin 5-phosphate synthase | Adenosine-GDP-cobinamide + N1-(alpha-D-ribosyl)-5,6-dimethylbenzimidazole -> Adenosylcobalamin + GMP + H+ | cytosol | 2.7.8.26 | unknown gene | -
ADOCBIK2: Adenosyl cobinamide kinase (GTP) | Adenosyl cobinamide + GTP -> Adenosyl cobinamide phosphate + GDP + H+ | cytosol | - | g.24585.CDS.3008 | -
CPPPGO2: Oxygen Independent coproporphyrinogen-III oxidase | 2 S-Adenosyl-L-methionine + Coproporphyrinogen III -> 2 CO2 + 2 5-Deoxyadenosine + 2 L-methionine + Protoporphyrinogen IX | cytosol | 1.3.98.3, 1.3.99.22 | - | -
PPPGO3: protoporphyrinogen oxidase (anaerobic) | 3 Fumarate + Protoporphyrinogen IX -> Protoporphyrin + 3 Succinate | cytosol | 1.3.3.4 | - | -
RZ5PP: alpha-ribazole 5-phosphate phosphatase | N1-(5-Phospho-alpha-D-ribosyl)-5,6-dimethylbenzimidazole + H2O -> phosphate + N1-(alpha-D-ribosyl)-5,6-dimethylbenzimidazole | cytosol | 3.1.3.73 | unknown gene | -
UPP3MT: uroporphyrinogen methyltransferase | 2 S-Adenosyl-L-methionine + Uroporphyrinogen III -> 2 S-Adenosyl-L-homocysteine + dihydrosirohydrochlorin + H+ | cytosol | 2.1.1.107 | - | -
SHCHD2: sirohydrochlorin dehydrogenase (NAD) | dihydrosirohydrochlorin + NAD+ -> H+ + NADH + sirohydrochlorin | cytosol | 1.3.1.76 | - | -
SHCHF: sirohydrochlorin ferrochelatase | Fe2+ + sirohydrochlorin -> 3 H+ + Siroheme | cytosol | 4.99.1.4 | - | -